Exchange and demand reactions in Tropheryma whipplei str. Twist
Subsystem of Tropheryma whipplei str. Twist SEED model (ModelSEED/ProjectNotebooks), a genome-scale metabolic model of Tropheryma whipplei str. Twist. It holds 46 reactions.

Boundary reactions, extracellular, both ways: Mg; BIOT; ala-L-Thr-L; Urea; Thiamin; H+; met-L-ala-L; Zn2+; L-Isoleucine; meso-2,6-Diaminopimelate; Gly-Leu; Co2+; Gly-Gln; L-Leucine; Ca2+; Ala-Leu; H2O; O2; ala-L-glu-L; Cu2+; Cd2+; gly-asp-L; L-Arginine; Gly-Cys; gly-pro-L; CO2; Sulfate; L-alanylglycine; K+; Ala-His; Gly-Phe; L-Valine; Cl-; ala-L-asp-L; Gly-Tyr; Phosphate; gly-glu-L; L-Tryptophan; gly-asn-L; fe3; Fe2+; Mn2+; Cys-Gly; Ala-Gln; Gly-Met.

Boundary reactions, cytosol, both ways: Biomass.